iST807 (jplfaria/play): Anaplerotic Reactions
Organism: Methanosarcina acetivorans C2A
5 reactions and 5 genes.
The model file names no subsystems; reactions are grouped by the subsystem or pathway that their identifiers have in BiGG, VMH, KEGG or MetaCyc, so a group may be only a fragment of its pathway.

reaction | equation | compartment | EC | gene rule | PMID
Malic enzyme (NAD) | nad + mal-L <=> co2 + nadh + pyr | cytoplasm | 1.1.1.38, 1.1.1.39 | MA_RS09010 [MA1735] | -
Malic enzyme (NADP) | nadp + mal-L <=> nadph + co2 + pyr | cytoplasm | 1.1.1.40 | MA_RS09010 [MA1735] | -
Inorganic diphosphatase | ppi + h2o => h + 2 pi | cytoplasm | 3.6.1.1 | MA_RS13950 [MA2676] | -
Inorganic triphosphatase | h2o + pppi => h + pi + ppi | cytoplasm | 3.6.1.25 | MA_RS00425 [MA0083] or MA_RS12185 [MA2351] | -
Phosphoenolpyruvate carboxylase | pep + co2 + h2o => pi + oaa + h | cytoplasm | 4.1.1.31 | ppcA [MA2690] | -